Inositol phosphate metabolism in Rickettsia prowazekii str. NMRC Madrid E
Subsystem of Path2Models BMID000000142757, a genome-scale metabolic model of Rickettsia prowazekii str. NMRC Madrid E. It holds 3 reactions and 1 gene.
The model assigns no subsystems; reactions are grouped by the KEGG pathway of their KEGG reaction, so a group may be only a fragment of its pathway. Arrows are two-way because the pipeline did not curate directions.

reaction | equation | compartment | EC | gene rule | PMID
MNXR3546_i: 1D-myo-Inositol 3-phosphate phosphohydrolase | H2O + 1D-myo-inositol 3-phosphate(2-) <-> myo-inositol + phosphate | intracellular | 3.1.3.25 | H374_8520 | -
MNXR3547_i: 1D-myo-Inositol 4-phosphate phosphohydrolase | H2O + 1D-myo-inositol 4-phosphate(2-) <-> myo-inositol + phosphate | intracellular | 3.1.3.25 | H374_8520 | -
MNXR3542_i: 1D-myo-Inositol 1-phosphate phosphohydrolase | H2O + 1D-myo-inositol 1-phosphate(2-) <-> myo-inositol + phosphate | intracellular | 3.1.3.25 | H374_8520 | -